L-valine biosynthesis in an organism or community that the file does not name
Subsystem of NM10 (wtscott31/megasphaera-mjr8396c-gem), a genome-scale metabolic model of an organism or community that the file does not name. It holds 21 reactions and 7 genes.

reaction | equation | compartment | EC | gene rule | PMID
L-Leucine:2-oxoglutarate aminotransferase | 2-Oxoglutarate + L-Leucine ⇌ L-Glutamate + 4MOP | cytosol | 2.6.1.42 | APHY01000072_1_29 | -
L-Valine:2-oxoglutarate aminotransferase | 2-Oxoglutarate + L-Valine ⇌ L-Glutamate + 3-Methyl-2-oxobutanoate | cytosol | 2.6.1.42 | APHY01000072_1_29 | -
L-Isoleucine:2-oxoglutarate aminotransferase | 2-Oxoglutarate + L-Isoleucine ⇌ L-Glutamate + 3MOP | cytosol | 2.6.1.42 | APHY01000072_1_29 | -
(R)-2,3-Dihydroxy-3-methylbutanoate:NADP+ oxidoreductase (isomerizing) | NADP + (2R)-2,3-dihydroxy-3-methylbutanoate ⇌ H+ + NADPH + (2S)-2-hydroxy-2-methyl-3-oxobutanoate | cytosol | 1.1.1.86 | APHY01000025_1_22 or APHY01000061_1_27 | -
(S)-2-Acetolactate pyruvate-lyase (carboxylating) | TPP + (2S)-2-hydroxy-2-methyl-3-oxobutanoate ⇌ Pyruvate + 2-Hydroxyethyl-ThPP | cytosol | 2.2.1.6 | APHY01000022_1_127 or APHY01000025_1_21 or APHY01000061_1_26 | -
pyruvate:pyruvate acetaldehydetransferase (decarboxylating) | 2 Pyruvate + H+ → CO2 + ALCTT | cytosol | 2.2.1.6 | APHY01000022_1_127 or APHY01000025_1_21 or APHY01000061_1_26 | -
2-Acetolactate pyruvate-lyase (carboxylating) | ALCTT + TPP ⇌ Pyruvate + 2-Hydroxyethyl-ThPP | cytosol | 2.2.1.6 | APHY01000022_1_127 or APHY01000025_1_21 or APHY01000061_1_26 | -
pyruvate:thiamin diphosphate acetaldehydetransferase (decarboxylating) | Pyruvate + H+ + TPP → CO2 + 2-Hydroxyethyl-ThPP | cytosol | 2.2.1.6 | APHY01000022_1_127 or APHY01000025_1_21 or APHY01000061_1_26 | -
(S)-2-Aceto-2-hydroxybutanoate pyruvate-lyase (carboxylating) | 2-Hydroxyethyl-ThPP + 2-Oxobutyrate ⇌ TPP + 2-Aceto-2-hydroxybutanoate | cytosol | 2.2.1.6 | APHY01000022_1_127 or APHY01000025_1_21 or APHY01000061_1_26 | -
(S)-2-Aceto-2-hydroxybutanoate:NADP+ oxidoreductase (isomerizing) | 2-Aceto-2-hydroxybutanoate ⇌ (R)-3-Hydroxy-3-methyl-2-oxopentanoate | cytosol | 1.1.1.86 | APHY01000025_1_22 or APHY01000061_1_27 | -
(R)-2,3-Dihydroxy-3-methylpentanoate:NADP+ oxidoreductase (isomerizing) | NADP + 2,3-Dihydroxy-3-methylvalerate ⇌ H+ + NADPH + (R)-3-Hydroxy-3-methyl-2-oxopentanoate | cytosol | 1.1.1.86 | APHY01000025_1_22 or APHY01000061_1_27 | -
ketol-acid reductoisomerase (2-Acetolactate) | H+ + NADPH + 2-Aceto-2-hydroxybutanoate ⇌ NADP + 2,3-Dihydroxy-3-methylvalerate | cytosol | 1.1.1.86 | APHY01000025_1_22 or APHY01000061_1_27 | -
(R)-2,3-Dihydroxy-3-methylpentanoate hydro-lyase | 2,3-Dihydroxy-3-methylvalerate → H2O + 3MOP | cytosol | 4.2.1.9 | APHY01000025_1_19 | -
dihydroxy-acid dehydratase (2,3-dihydroxy-3-methylpentanoate) | 2,3-Dihydroxy-3-methylvalerate → H2O + (R)-2-Oxo-3-methylpentanoate | cytosol | 4.2.1.9 | APHY01000025_1_19 | -
pyruvate:2-oxobutanoate acetaldehydetransferase (decarboxylating) | Pyruvate + H+ + 2-Oxobutyrate → CO2 + 2-Aceto-2-hydroxybutanoate | cytosol | 2.2.1.6 | APHY01000022_1_127 or APHY01000025_1_21 or APHY01000061_1_26 | -
pyruvate:pyruvate acetaldehydetransferase (decarboxylating) | 2 Pyruvate + H+ → CO2 + (2S)-2-hydroxy-2-methyl-3-oxobutanoate | cytosol | 2.2.1.6 | APHY01000022_1_127 or APHY01000025_1_21 or APHY01000061_1_26 | -
(S)-2-Acetolactate methylmutase | (2S)-2-hydroxy-2-methyl-3-oxobutanoate ⇌ 2-Oxo-3-hydroxyisovalerate | cytosol | 1.1.1.86 | APHY01000025_1_22 or APHY01000061_1_27 | -
(R)-2,3-Dihydroxy-3-methylbutanoate:NADP+ oxidoreductase (isomerizing) | NADP + 2,3-Dihydroxy-isovalerate ⇌ H+ + NADPH + 2-Oxo-3-hydroxyisovalerate | cytosol | 1.1.1.86 | APHY01000025_1_22 or APHY01000061_1_27 | -
2,3-Dihydroxy-3-methylbutanoate:NADP+ oxidoreductase (isomerizing) | ALCTT + H+ + NADPH → NADP + 2,3-Dihydroxy-isovalerate | cytosol | 1.1.1.86 | APHY01000025_1_22 or APHY01000061_1_27 | -
2,3-Dihydroxy-3-methylbutanoate hydro-lyase | 2,3-Dihydroxy-isovalerate → H2O + 3-Methyl-2-oxobutanoate | cytosol | 4.2.1.9 | APHY01000025_1_19 | -
(R)-2,3-Dihydroxy-3-methylbutanoate hydro-lyase | (2R)-2,3-dihydroxy-3-methylbutanoate → H2O + 3-Methyl-2-oxobutanoate | cytosol | 4.2.1.9 | APHY01000025_1_19 | -

Genes: APHY01000022_1_127, APHY01000025_1_21, APHY01000061_1_26, APHY01000072_1_29, APHY01000025_1_19, APHY01000025_1_22, APHY01000061_1_27